One subsystem of 142.3 (emmamglass/PATHGENN), a genome-scale metabolic model of Borrelia turicatae: 6 reactions and 7 genes.
The model file names no subsystems; reactions are grouped by the subsystem or pathway that their identifiers have in BiGG, VMH, KEGG or MetaCyc, so a group may be only a fragment of its pathway.
Identifiers like smul:SMUL_1562 are KEGG genes, often of other species, which seem to stand in for this genome's matching genes.

1. S-Adenosyl-L-methionine:precorrin-3B C17-methyltransferase, EC 2.1.1.131
   Precorrin 3B + S-Adenosyl-L-methionine <=> Precorrin 4 + S-Adenosyl-homocysteine + 2 H+  (cytosol)
   Genes: smul:SMUL_1562

2. precorrin-3B C17-methyltransferase, EC 2.1.1.131
   Cobalt-precorrin 3 + S-Adenosyl-L-methionine <=> Cobalt-precorrin 4 + S-Adenosyl-homocysteine + H+  (cytosol)
   Genes: smul:SMUL_1562

3. S-Adenosyl-L-Methionine:Cobalt-Precorrin-5B (C1)-Methyltransferase, EC 2.1.1.195
   Cobalt-precorrin 5B + S-Adenosyl-L-methionine <=> Cobalt-precorrin 6 + S-Adenosyl-homocysteine + H+  (cytosol)
   Genes: pth:PTH_0951 or fpa:FPR_29210

4. Coproporphyrinogen-Iii:S-Adenosyl-L-Methionine Oxidoreductase(Decarboxylating), EC 1.3.98.3, 1.3.99.22
   CoproporphyrinogenIII + 2 S-Adenosyl-L-methionine <=> 2 L-Methionine + ProtoporphyrinogenIX + 2 5'-Deoxyadenosine + 2 CO2  (cytosol)
   Genes: cazo:G3A45_02800

5. Anaerobic Cobalt Chelatase, EC 4.99.1.3
   Co2+ + Sirohydrochlorin <=> Cobalt-precorrin 2 + 2 H+  (cytosol)
   Genes: kal:KALB_1452

6. Magnesium-protoporphyrin IX chelatase, EC 6.6.1.1
   Mg + Protoporphyrin + H2O + ATP <=> Mg-protoporphyrin IX + ADP + Phosphate + 3 H+  (cytosol)
   Genes: sand:H3309_09590 or mka:MK0192

Subsystem: Porphyrin and chlorophyll metabolism